One subsystem of BiGGr 562_50567, a genome-scale metabolic model of Escherichia coli (genome 562.50567): 54 reactions and 40 genes.
The model file names no subsystems; reactions are grouped by the subsystem or pathway that their identifiers have in BiGG, VMH, KEGG or MetaCyc, so a group may be only a fragment of its pathway.

1. phosphoglucosamine mutase, EC 5.4.2.10
   alpha-D-glucosamine 1-phosphate(1-) <-> alpha-D-glucosamine 6-phosphate(1-)  (cytosol)
   Genes: DKLOCOCN_00868

2. glutamate racemase, EC 5.1.1.3
   D-glutamate(1-) <-> L-glutamate(1-)  (cytosol)
   Genes: DKLOCOCN_04943

3. glucosamine-1-phosphate N-acetyltransferase, EC 2.3.1.157, 2.3.1.4
   acetyl-CoA(4-) + alpha-D-glucosamine 1-phosphate(1-) -> N-acetyl-alpha-D-glucosamine 1-phosphate(2-) + coenzyme A(4-) + hydron  (cytosol)
   Genes: DKLOCOCN_05205

4. UDP-N-acetylglucosamine diphosphorylase, EC 2.7.7.23
   N-acetyl-alpha-D-glucosamine 1-phosphate(2-) + hydron + UTP(4-) -> diphosphate(3-) + UDP-N-acetyl-alpha-D-glucosamine(2-)  (cytosol)
   Genes: DKLOCOCN_05205

5. UDP-N-acetylglucosamine 2-epimerase, EC 5.1.3.14
   UDP-N-acetyl-alpha-D-glucosamine(2-) <-> UDP-N-acetyl-alpha-D-mannosamine(2-)  (cytosol)
   Genes: DKLOCOCN_05155

6. UDP-N-acetyl-D-mannosamine oxidoreductase, EC 1.1.1.336
   water + 2 NAD(1-) + UDP-N-acetyl-alpha-D-mannosamine(2-) -> 3 hydron + 2 NADH(2-) + UDP-N-acetyl-alpha-D-mannosaminouronate(3-)  (cytosol)
   Genes: DKLOCOCN_05154

7. GDP-4-oxo-L-fucose reductase, EC 1.1.1.271
   GDP-4-dehydro-6-deoxy-alpha-D-mannose(2-) + hydron + NADPH(4-) -> GDP-beta-L-fucose(2-) + NADP(3-)  (cytosol)
   Genes: DKLOCOCN_02189

8. glucose-1-phosphate thymidylyltransferase, EC 2.7.7.24
   dTTP(4-) + D-glucopyranose 1-phosphate(2-) + hydron -> dTDP-alpha-D-glucose(2-) + diphosphate(3-)  (cytosol)
   Genes: DKLOCOCN_02202 or DKLOCOCN_05152

9. dTDPglucose 4,6-dehydratase, EC 4.2.1.46
   dTDP-alpha-D-glucose(2-) -> dTDP-4-dehydro-6-deoxy-alpha-D-glucose(2-) + water  (cytosol)
   Genes: DKLOCOCN_05153 or DKLOCOCN_02200

10. dTDP-4-dehydrorhamnose 3,5-epimerase, EC 5.1.3.13
   dTDP-4-dehydro-6-deoxy-alpha-D-glucose(2-) -> dTDP-4-dehydro-beta-L-rhamnose(2-)  (cytosol)
   Genes: GAP

11. dTDP-4-dehydrorhamnose reductase, EC 1.1.1.133
   dTDP-4-dehydro-beta-L-rhamnose(2-) + hydron + NADPH(4-) -> dTDP-6-deoxy-beta-L-mannose(2-) + NADP(3-)  (cytosol)
   Genes: DKLOCOCN_02201

12. UDP-N-acetylenolpyruvoylglucosamine reductase, EC 1.3.1.98
   hydron + NADPH(4-) + UDP-N-acetyl-3-O-(1-carboxylatovinyl)-alpha-D-glucosamine(3-) -> NADP(3-) + UDP-N-acetyl-alpha-D-muramate(3-)  (cytosol)
   Genes: DKLOCOCN_04938

13. UDP-N-acetylmuramoyl-L-alanine synthetase, EC 6.3.2.8
   L-alanine + ATP(4-) + UDP-N-acetyl-alpha-D-muramate(3-) -> ADP(3-) + hydron + hydrogenphosphate + UDP-N-acetylmuramoyl-L-alaninate(3-)  (cytosol)
   Genes: DKLOCOCN_04283

14. D-alanine-D-alanine ligase (reversible), EC 6.3.2.4
   2 D-alanine + ATP(4-) <-> ADP(3-) + D-alanyl-D-alanine zwitterion + hydron + hydrogenphosphate  (cytosol)
   Genes: DKLOCOCN_04015 or DKLOCOCN_04282

15. UDP-N-acetylmuramoyl-L-alanyl-D-glutamyl-meso-2,6-diaminopimeloyl-D-alanyl-D-alanine synthetase, EC 6.3.2.10
   D-alanyl-D-alanine zwitterion + ATP(4-) + UDP-N-acetyl-alpha-D-muramoyl-L-alanyl-D-gamma-glutamyl-meso-2,6-diaminoheptanedioate(4-) -> ADP(3-) + hydron + hydrogenphosphate + UDP-N-acetylmuramoyl-L-alanyl-gamma-D-glutamyl-meso-2,6-diaminopimeloyl-D-alanyl-D-alaninate(4-)  (cytosol)
   Genes: DKLOCOCN_04288

16. UTP-glucose-1-phosphate uridylyltransferase (irreversible), EC 2.7.7.64, 2.7.7.9
   D-glucopyranose 1-phosphate(2-) + hydron + UTP(4-) -> diphosphate(3-) + UDP-alpha-D-glucose(2-)  (cytosol)
   Genes: DKLOCOCN_03017

17. UDPglucose 6-dehydrogenase, EC 1.1.1.22
   water + 2 NAD(1-) + UDP-alpha-D-glucose(2-) -> 3 hydron + 2 NADH(2-) + UDP-alpha-D-glucuronate(3-)  (cytosol)
   Genes: DKLOCOCN_02217

18. mannose-1-phosphate guanylyltransferase (GDP), EC 2.7.7.22
   GDP(3-) + hydron + alpha-D-mannose 1-phosphate(2-) -> GDP-alpha-D-mannose(2-) + hydrogenphosphate  (cytosol)
   Genes: DKLOCOCN_02192

19. GDP-mannose mannosyl hydrolase
   GDP-alpha-D-mannose(2-) + water -> GDP(3-) + hydron + D-mannopyranose  (cytosol)
   Genes: DKLOCOCN_02190

20. GDP-mannose phyrophosphatase, EC 3.6.1.-, 3.6.1.21
   GDP-alpha-D-mannose(2-) + water -> guanosine 5'-monophosphate(2-) + 2 hydron + alpha-D-mannose 1-phosphate(2-)  (cytosol)
   Genes: DKLOCOCN_01740

21. undecaprenyl-phosphate glucose phosphotransferase
   ditrans,polycis-undecaprenyl phosphate(2-) + UDP-alpha-D-glucose(2-) <-> alpha-D-glucosyl ditrans,polycis-undecaprenyl diphosphate(2-) + uridine 5'-monophosphate(2-)  (cytosol)
   Genes: DKLOCOCN_02194

22. phospho-N-acetylmuramoyl-pentapeptide-transferase (meso-2,6-diaminopimelate), EC 2.7.8.13
   ditrans,polycis-undecaprenyl phosphate(2-) + UDP-N-acetylmuramoyl-L-alanyl-gamma-D-glutamyl-meso-2,6-diaminopimeloyl-D-alanyl-D-alaninate(4-) -> undecaprenyldiphospho-N-acetylmuramoyl-L-alanyl-D-gamma-glutamyl-meso-2,6-diaminopimeloyl-D-alanyl-D-alanine(4-) + uridine 5'-monophosphate(2-)  (cytosol)
   Genes: DKLOCOCN_04287

23. UDP-N-acetylglucosamine-N-acetylmuramyl-(pentapeptide)pyrophosphoryl-undecaprenol N-acetylglucosamine transferase, EC 2.4.1.227
   UDP-N-acetyl-alpha-D-glucosamine(2-) + undecaprenyldiphospho-N-acetylmuramoyl-L-alanyl-D-gamma-glutamyl-meso-2,6-diaminopimeloyl-D-alanyl-D-alanine(4-) -> hydron + undecaprenyldiphospho-N-acetyl-(N-acetylglucosaminyl)muramoyl-L-alanyl-D-gamma-glutamyl-meso-2,6-diaminopimeloyl-D-alanyl-D-alanine(4-) + UDP(3-)  (cytosol)
   Genes: DKLOCOCN_04284

24. UDP-N-acetylmuramoyl-L-alanyl-D-glutamate synthetase, EC 6.3.2.9
   ATP(4-) + D-glutamate(1-) + UDP-N-acetylmuramoyl-L-alaninate(3-) -> ADP(3-) + hydron + hydrogenphosphate + UDP-N-acetyl-alpha-D-muramoyl-L-alanyl-D-glutamate(4-)  (cytosol)
   Genes: DKLOCOCN_04286

25. UDP-N-acetylmuramoyl-L-alanyl-D-glutamyl-meso-2,6-diaminopimelate synthetase, EC 6.3.2.13
   meso-2,6-diaminopimelic acid dizwitterion + ATP(4-) + UDP-N-acetyl-alpha-D-muramoyl-L-alanyl-D-glutamate(4-) -> ADP(3-) + hydron + hydrogenphosphate + UDP-N-acetyl-alpha-D-muramoyl-L-alanyl-D-gamma-glutamyl-meso-2,6-diaminoheptanedioate(4-)  (cytosol)
   Genes: DKLOCOCN_04289

26. UDP-N-acetyl-D-mannosaminuronic acid transferase, EC 2.4.1.180
   UDP-N-acetyl-alpha-D-mannosaminouronate(3-) + N-acetyl-alpha-D-glucosaminyl-1-diphospho-ditrans,polycis-undecaprenol(2-) -> hydron + UDP(3-) + beta-D-ManNAcA-(1->4)-alpha-D-GlcNAc-1-diphospho-ditrans,polycis-undecaprenol(3-)  (cytosol)
   Genes: DKLOCOCN_05146

27. UDP-N-acetylglucosamine:undecaprenylphosphate N-acetylglucosamine -1-phosphate transferase
   UDP-N-acetyl-alpha-D-glucosamine(2-) + ditrans,polycis-undecaprenyl phosphate(2-) -> uridine 5'-monophosphate(2-) + N-acetyl-alpha-D-glucosaminyl-1-diphospho-ditrans,polycis-undecaprenol(2-)  (cytosol)
   Genes: DKLOCOCN_05157

28. fatty-acid-CoA ligase (hexadecanoate transport via vectoral Co-A coupling)
   ATP(4-) [cytosol] + coenzyme A(4-) [cytosol] + hydron [periplasm] + hexadecanoate [periplasm] -> adenosine 5'-monophosphate(2-) [cytosol] + hydron [cytosol] + palmitoyl-CoA(4-) [cytosol] + diphosphate(3-) [cytosol]
   Genes: DKLOCOCN_02593 or DKLOCOCN_02498

29. fatty-acid-CoA thioesterase (hexadecanoate), EC 3.1.2.2, 3.1.2.22
   water + palmitoyl-CoA(4-) -> coenzyme A(4-) + hydron + hexadecanoate  (cytosol)
   Genes: DKLOCOCN_03945

30. fatty-acid-CoA ligase (octadecanoate transport via vectoral Co-A coupling)
   ATP(4-) [cytosol] + coenzyme A(4-) [cytosol] + hydron [periplasm] + octadecanoate [periplasm] -> adenosine 5'-monophosphate(2-) [cytosol] + hydron [cytosol] + diphosphate(3-) [cytosol] + stearoyl-CoA(4-) [cytosol]
   Genes: DKLOCOCN_02593 or DKLOCOCN_02498

31. fatty-acid-CoA thioesterase (octadecanoate), EC 3.1.2.2
   water + stearoyl-CoA(4-) -> coenzyme A(4-) + hydron + octadecanoate  (cytosol)
   Genes: DKLOCOCN_03945

32. fatty-acid-CoA ligase (octanoate transport via vectoral Co-A coupling)
   ATP(4-) [cytosol] + coenzyme A(4-) [cytosol] + hydron [periplasm] + octanoate [periplasm] -> adenosine 5'-monophosphate(2-) [cytosol] + hydron [cytosol] + octanoyl-CoA(4-) [cytosol] + diphosphate(3-) [cytosol]
   Genes: DKLOCOCN_02498 or DKLOCOCN_02593

33. fatty-acid-CoA thioesterase (octanoate)
   water + octanoyl-CoA(4-) -> coenzyme A(4-) + hydron + octanoate  (cytosol)
   Genes: DKLOCOCN_03945

34. fatty-acid-CoA ligase (hexanoate transport via vectoral Co-A coupling)
   ATP(4-) [cytosol] + coenzyme A(4-) [cytosol] + hydron [periplasm] + hexanoate [periplasm] -> adenosine 5'-monophosphate(2-) [cytosol] + hydron [cytosol] + hexanoyl-CoA(4-) [cytosol] + diphosphate(3-) [cytosol]
   Genes: DKLOCOCN_02498 or DKLOCOCN_02593

35. fatty-acid-CoA thioesterase (hexanoate)
   water + hexanoyl-CoA(4-) -> coenzyme A(4-) + hydron + hexanoate  (cytosol)
   Genes: DKLOCOCN_03945

36. fatty-acid-CoA ligase (decanoate transport via vectoral Co-A coupling)
   ATP(4-) [cytosol] + coenzyme A(4-) [cytosol] + decanoate [periplasm] + hydron [periplasm] -> adenosine 5'-monophosphate(2-) [cytosol] + decanoyl-CoA(4-) [cytosol] + hydron [cytosol] + diphosphate(3-) [cytosol]
   Genes: DKLOCOCN_02498 or DKLOCOCN_02593

37. fatty-acid-CoA thioesterase (decanoate), EC 3.1.2.2
   decanoyl-CoA(4-) + water -> coenzyme A(4-) + decanoate + hydron  (cytosol)
   Genes: DKLOCOCN_03945

38. fatty-acid-CoA ligase (dodecanoate transport via vectoral Co-A coupling)
   ATP(4-) [cytosol] + coenzyme A(4-) [cytosol] + dodecanoate [periplasm] + hydron [periplasm] -> adenosine 5'-monophosphate(2-) [cytosol] + lauroyl-CoA(4-) [cytosol] + hydron [cytosol] + diphosphate(3-) [cytosol]
   Genes: DKLOCOCN_02593 or DKLOCOCN_02498

39. fatty-acid-CoA thioesterase (dodecanoate), EC 3.1.2.2
   lauroyl-CoA(4-) + water -> coenzyme A(4-) + dodecanoate + hydron  (cytosol)
   Genes: DKLOCOCN_03945

40. fatty-acid-CoA ligase (tetradecanoate transport via vectoral Co-A coupling)
   ATP(4-) [cytosol] + coenzyme A(4-) [cytosol] + hydron [periplasm] + tetradecanoate [periplasm] -> adenosine 5'-monophosphate(2-) [cytosol] + hydron [cytosol] + diphosphate(3-) [cytosol] + myristoyl-CoA(4-) [cytosol]
   Genes: DKLOCOCN_02593 or DKLOCOCN_02498

41. fatty-acid-CoA thioesterase (tetradecanoate), EC 3.1.2.2
   water + myristoyl-CoA(4-) -> coenzyme A(4-) + hydron + tetradecanoate  (cytosol)
   Genes: DKLOCOCN_03945

42. fatty-acid-CoA ligase (octadecenoate transport via vectoral Co-A coupling)
   ATP(4-) [cytosol] + coenzyme A(4-) [cytosol] + hydron [periplasm] + oleate [periplasm] -> adenosine 5'-monophosphate(2-) [cytosol] + hydron [cytosol] + oleoyl-CoA(4-) [cytosol] + diphosphate(3-) [cytosol]
   Genes: DKLOCOCN_02498 or DKLOCOCN_02593

43. fatty-acid-CoA thioesterase (octadecenoate)
   water + oleoyl-CoA(4-) -> coenzyme A(4-) + hydron + oleate  (cytosol)
   Genes: DKLOCOCN_03945

44. fatty-acid-CoA ligase (tetradecenoate transport via vectoral Co-A coupling)
   ATP(4-) [cytosol] + coenzyme A(4-) [cytosol] + hydron [periplasm] + myristoleate [periplasm] -> adenosine 5'-monophosphate(2-) [cytosol] + hydron [cytosol] + diphosphate(3-) [cytosol] + (9Z)-myristoleoyl-CoA(4-) [cytosol]
   Genes: DKLOCOCN_02593 or DKLOCOCN_02498

45. fatty-acid-CoA thioesterase (tetradecenoate)
   water + (9Z)-myristoleoyl-CoA(4-) -> coenzyme A(4-) + hydron + myristoleate  (cytosol)
   Genes: DKLOCOCN_03945

46. fatty-acid-CoA ligase (hexadecenoate transport via vectoral Co-A coupling)
   ATP(4-) [cytosol] + coenzyme A(4-) [cytosol] + hydron [periplasm] + palmitoleate [periplasm] -> adenosine 5'-monophosphate(2-) [cytosol] + hydron [cytosol] + palmitoleoyl-CoA(4-) [cytosol] + diphosphate(3-) [cytosol]
   Genes: DKLOCOCN_02498 or DKLOCOCN_02593

47. fatty-acid-CoA thioesterase (hexadecenoate)
   water + palmitoleoyl-CoA(4-) -> coenzyme A(4-) + hydron + palmitoleate  (cytosol)
   Genes: DKLOCOCN_03945

48. glutamine-fructose-6-phosphate transaminase, EC 2.6.1.16
   beta-D-fructofuranose 6-phosphate(2-) + L-glutamine -> alpha-D-glucosamine 6-phosphate(1-) + L-glutamate(1-)  (cytosol)
   Genes: DKLOCOCN_05206

49. Ethanolamine ammonia-lyase, EC 4.3.1.7
   ethanolaminium(1+) -> acetaldehyde + ammonium  (cytosol)
   Genes: DKLOCOCN_01757 and DKLOCOCN_01758

50. myo-inositol 1-phosphatase, EC 3.1.3.25
   water + 1D-myo-inositol 1-phosphate(2-) -> myo-inositol + hydrogenphosphate  (cytosol)
   Genes: DKLOCOCN_01628

51. undecaprenyl-diphosphatase
   water + ditrans,polycis-undecaprenyl diphosphate(3-) -> hydron + hydrogenphosphate + ditrans,polycis-undecaprenyl phosphate(2-)  (cytosol)
   Genes: DKLOCOCN_03484 or DKLOCOCN_02915 or DKLOCOCN_00973

52. undecaprenyl-diphosphatase (periplasm)
   water + ditrans,polycis-undecaprenyl diphosphate(3-) -> hydron + hydrogenphosphate + ditrans,polycis-undecaprenyl phosphate(2-)  (periplasm)
   Genes: DKLOCOCN_02915 or DKLOCOCN_00973 or DKLOCOCN_03484

53. 5-keto-4-deoxyuronate isomerase
   5-dehydro-4-deoxy-D-glucuronate -> 3-deoxy-D-glycero-hexo-2,5-diulosonate  (cytosol)
   Genes: DKLOCOCN_01264

54. UDPgalactopyranose mutase, EC 5.4.99.9
   UDP-alpha-D-galactose(2-) -> UDP-alpha-D-galactofuranose(2-)  (cytosol)
   Genes: GAP

Genes: DKLOCOCN_00868, DKLOCOCN_05205, DKLOCOCN_04943, DKLOCOCN_05155, DKLOCOCN_02189, DKLOCOCN_02202, DKLOCOCN_05152, DKLOCOCN_05153, DKLOCOCN_02200, DKLOCOCN_02201, DKLOCOCN_04938, DKLOCOCN_04287, DKLOCOCN_04284, DKLOCOCN_03017, DKLOCOCN_04289, DKLOCOCN_04283, DKLOCOCN_04286, DKLOCOCN_04288, DKLOCOCN_05206, DKLOCOCN_01757, DKLOCOCN_01758, DKLOCOCN_02192, DKLOCOCN_01628, DKLOCOCN_02217, DKLOCOCN_05154, DKLOCOCN_05146, DKLOCOCN_05157, DKLOCOCN_02593, DKLOCOCN_02498, DKLOCOCN_03484, DKLOCOCN_02915, DKLOCOCN_00973, DKLOCOCN_03945, DKLOCOCN_02190, DKLOCOCN_04015, DKLOCOCN_04282, DKLOCOCN_01264, DKLOCOCN_01740, DKLOCOCN_02194, GAP

Subsystem: Cell Envelope Biosynthesis